vancomycin resistance II in an organism or community that the file does not name
Subsystem of NM10 (wtscott31/megasphaera-mjr8396c-gem), a genome-scale metabolic model of an organism or community that the file does not name. It holds 5 reactions and 2 genes.

- L-Glutamine <=> D-Glutamine in the cytosol. glutamine racemase (EC 5.1.1.10, 5.1.1.1), encoded by APHY01000046_1_25 or APHY01000082_1_2.
- L-Serine <=> D-Serine in the cytosol. serine racemase (EC 5.1.1.10, 5.1.1.1), encoded by APHY01000046_1_25 or APHY01000082_1_2.
- Ornithine <=> D-Ornithine in the cytosol. ornithine racemase (EC 5.1.1.10, 5.1.1.1), encoded by APHY01000046_1_25 or APHY01000082_1_2.
- L-Cysteine <=> D-Cysteine in the cytosol. 2-Amino-3-mercaptopropionic acid racemase (EC 5.1.1.10, 5.1.1.1), encoded by APHY01000046_1_25 or APHY01000082_1_2.
- L-Amino acid <=> D-Amino acid in the cytosol. amino-acid racemase (EC 5.1.1.10, 5.1.1.1), encoded by APHY01000046_1_25 or APHY01000082_1_2.